One subsystem of 1235829.3 (emmamglass/PATHGENN), a genome-scale metabolic model of Streptococcus pyogenes A20: 63 reactions and 49 genes.
The model file names no subsystems; reactions are grouped by the subsystem or pathway that their identifiers have in BiGG, VMH, KEGG or MetaCyc, so a group may be only a fragment of its pathway.
Identifiers like ctc:CTC_01706 are KEGG genes, often of other species, which seem to stand in for this genome's matching genes.

1. CARBPSYN-RXN, EC 6.3.5.5
   H2O + 2 ATP + L-Glutamine + H2CO3 => Carbamoylphosphate + 2 ADP + Phosphate + L-Glutamate + 2 H+  (cytosol)
   Genes: ctc:CTC_01706 or spy:SPy_0833 or haxi:HAALTHF_04080n or spy:SPy_0835

2. ASPCARBTRANS-RXN, EC 2.1.3.2
   L-Aspartate + Carbamoylphosphate => Phosphate + H+ + N-Carbamoyl-L-aspartate  (cytosol)
   Genes: spy:SPy_0832

3. Dihydroorotase, EC 3.5.2.3
   N-Carbamoyl-L-aspartate + H+ <=> H2O + S-Dihydroorotate  (cytosol)
   Genes: spz:M5005_Spy0709

4. (S)-Dihydroorotate:Nad+ Oxidoreductase, EC 1.3.1.14, 1.3.3.2
   S-Dihydroorotate + NAD <=> Orotate + NADH + H+  (cytosol)
   Genes: cki:Calkr_1374

5. OPRT, EC 2.4.2.10
   PPi + H+ + Orotidylic acid <=> PRPP + Orotate  (cytosol)
   Genes: spy:SPy_0901

6. UMP diphosphorylase, EC 2.4.2.9
   Uracil + PRPP => PPi + H+ + UMP  (cytosol)
   Genes: spy:SPy_0392 or spz:M5005_Spy0639

7. Ump Kinase, EC 2.7.4.14, 2.7.4.22, 2.7.4.4
   UMP + ATP + H+ <=> UDP + ADP  (cytosol)
   Genes: spy:SPy_0462 or spy:SPy_0803

8. ITP:uridine 5'-phosphotransferase, EC 2.7.1.48
   ITP + Uridine <=> IDP + H+ + UMP  (cytosol)
   Genes: spy:SPy_1368

9. ITP:cytidine 5'-phosphotransferase, EC 2.7.1.48
   ITP + Cytidine <=> CMP + H+ + IDP  (cytosol)
   Genes: spy:SPy_1368

10. dUTP:uridine 5'-phosphotransferase, EC 2.7.1.48
   dUTP + Uridine <=> H+ + UMP + dUDP  (cytosol)
   Genes: spy:SPy_1368

11. dGTP:uridine 5'-phosphotransferase, EC 2.7.1.48
   dGTP + Uridine <=> H+ + UMP + dGDP  (cytosol)
   Genes: spy:SPy_1368

12. GTP:uridine 5'-phosphotransferase, EC 2.7.1.48
   GTP + Uridine <=> GDP + H+ + UMP  (cytosol)
   Genes: spy:SPy_1368

13. UTP:uridine 5'-phosphotransferase, EC 2.7.1.48
   UTP + Uridine <=> UDP + H+ + UMP  (cytosol)
   Genes: spy:SPy_1368

14. dCTP:uridine 5'-phosphotransferase, EC 2.7.1.48
   Uridine + dCTP <=> H+ + UMP + dCDP  (cytosol)
   Genes: spy:SPy_1368

15. dTTP:uridine 5'-phosphotransferase, EC 2.7.1.48
   Uridine + TTP <=> H+ + UMP + dTDP  (cytosol)
   Genes: spy:SPy_1368

16. ATP:uridine 5'-phosphotransferase, EC 2.7.1.48
   ATP + Uridine <=> ADP + H+ + UMP  (cytosol)
   Genes: spy:SPy_1368

17. dATP:uridine 5'-phosphotransferase, EC 2.7.1.48
   dATP + Uridine <=> H+ + UMP + dADP  (cytosol)
   Genes: spy:SPy_1368

18. Rxnqt-4150, EC 3.1.3.5
   H2O + UMP => Phosphate + Uridine  (cytosol)
   Genes: paee:R70331_06225 or bcir:C2I06_22655 or bih:BIP78_1623 or spy:SPy_0872

19. Uridine:Phosphate Alpha-D-Ribosyltransferase, EC 2.4.2.2, 2.4.2.3
   Phosphate + Uridine <=> Uracil + Ribose 1-phosphate  (cytosol)
   Genes: spy:SPy_1869 or psyt:DSAG12_03462

20. deoxyuridine:orthophosphate 2-deoxy-D-ribosyltransferase, EC 2.4.2.1, 2.4.2.23, 2.4.2.3
   Deoxyuridine + Phosphate <=> Uracil + deoxyribose-1-phosphate  (cytosol)
   Genes: spy:SPy_0894 or spy:SPy_1869 or psyt:DSAG12_03462 or spy:SPy_0892

21. Cytidine Deaminase, EC 3.5.4.5
   H2O + H+ + Cytidine <=> NH3 + Uridine  (cytosol)
   Genes: sagp:V193_04415 or spz:M5005_Spy0943

22. dATP:cytidine 5'-phosphotransferase, EC 2.7.1.48
   dATP + Cytidine <=> CMP + H+ + dADP  (cytosol)
   Genes: spy:SPy_1368

23. dTTP:cytidine 5'-phosphotransferase, EC 2.7.1.48
   TTP + Cytidine <=> dTDP + CMP + H+  (cytosol)
   Genes: spy:SPy_1368

24. Thymidylate Kinase, EC 2.7.4.12, 2.7.4.13, 2.7.4.9
   ATP + H+ + dTMP <=> ADP + dTDP  (cytosol)
   Genes: spy:SPy_0399

25. Dtdp Phosphotransferase, EC 2.7.4.6
   ATP + dTDP <=> ADP + TTP  (cytosol)
   Genes: spg:SpyM3_0584 or sds:SDEG_1223

26. 2'-Deoxycytidine diphosphate:oxidized-thioredoxin 2'-oxidoreductase, EC 1.17.4.1
   CDP + trdrd <=> dCDP + H2O + trdox  (cytosol)
   Genes: spy:SPy_1378 or abi:Aboo_1160 or spy:SPy_1375 or jpo:G7058_09485 or spy:SPy_0427 or spy:SPy_0425

27. dCTP:cytidine 5'-phosphotransferase, EC 2.7.1.48
   dCTP + Cytidine <=> CMP + H+ + dCDP  (cytosol)
   Genes: spy:SPy_1368

28. Cytidylate Kinase, EC 2.7.4.14, 2.7.4.25
   ATP + H+ + dCMP <=> ADP + dCDP  (cytosol)
   Genes: spy:SPy_0803

29. Dcdp Phosphotransferase, EC 2.7.4.6
   ATP + dCDP <=> ADP + dCTP  (cytosol)
   Genes: spg:SpyM3_0584 or sds:SDEG_1223

30. 2'-Deoxyuridine 5'-Triphosphate:Oxydized-Thioredoxin 2'-Oxidoreductase, EC 1.17.4.2
   CTP + trdrd <=> H2O + dCTP + trdox  (cytosol)
   Genes: cace:CACET_c36640

31. 2'-Deoxyuridine 5'-diphosphate:oxidized-thioredoxin, EC 1.17.4.1
   trdrd + UDP <=> dUDP + trdox + H2O  (cytosol)
   Genes: spy:SPy_1378 or abi:Aboo_1160 or spy:SPy_1375 or jpo:G7058_09485 or spy:SPy_0427 or spy:SPy_0425

32. dUTP:cytidine 5'-phosphotransferase, EC 2.7.1.48
   dUTP + Cytidine <=> CMP + H+ + dUDP  (cytosol)
   Genes: spy:SPy_1368

33. ATP:dUMP phosphotransferase, EC 2.7.4.4, 2.7.4.9
   ATP + H+ + dUMP <=> ADP + dUDP  (cytosol)
   Genes: spy:SPy_0399

34. Dudp Phosphotransferase, EC 2.7.4.6
   ATP + dUDP <=> ADP + dUTP  (cytosol)
   Genes: spg:SpyM3_0584 or sds:SDEG_1223

35. Dutp Pyrophosphatase, EC 3.6.1.19, 3.6.1.23
   H2O + dUTP => PPi + 2 H+ + dUMP  (cytosol)
   Genes: spy:SPy_0362 or ntr:B0W44_04475 or spy:SPy_0235

36. 5,10-Methylenetetrahydrofolate:dUMP C-methyltransferase, EC 2.1.1.45
   5-10-Methylenetetrahydrofolate + dUMP => dTMP + Dihydrofolate  (cytosol)
   Genes: spy:SPy_0882

37. 5'-nucleotidase (dTMP), EC 3.1.3.35, 3.1.3.5
   H2O + dTMP => Thymidine + Phosphate  (cytosol)
   Genes: paee:R70331_06225 or bcir:C2I06_22655 or bih:BIP78_1623 or spy:SPy_0872

38. ATP:thymidine 5'-phosphotransferase, EC 2.7.1.21
   Thymidine + ATP <=> dTMP + ADP + H+  (cytosol)
   Genes: spy:SPy_1140

39. 5'-Nucleotidase (Dump), EC 3.1.3.5
   H2O + dUMP => Phosphate + Deoxyuridine  (cytosol)
   Genes: paee:R70331_06225 or bcir:C2I06_22655 or bih:BIP78_1623 or spy:SPy_0872

40. Deoxycytidine aminohydrolase, EC 3.5.4.14, 3.5.4.5
   H2O + H+ + Deoxycytidine <=> NH3 + Deoxyuridine  (cytosol)
   Genes: sagp:V193_04415 or spz:M5005_Spy0943

41. ATP:deoxyuridine 5'-phosphotransferase, EC 2.7.1.21
   ATP + Deoxyuridine <=> ADP + H+ + dUMP  (cytosol)
   Genes: spy:SPy_1140

42. Dcmp Aminohydrolase, EC 3.5.4.12
   H2O + H+ + dCMP <=> NH3 + dUMP  (cytosol)
   Genes: spy:SPy_1823

43. 2'-Deoxyuridine 5'-Triphosphate:Oxydized-Thioredoxin 2'-Oxidoreductase, EC 1.17.4.2
   UTP + trdrd <=> H2O + dUTP + trdox  (cytosol)
   Genes: cace:CACET_c36640

44. Thioredoxin Reductase (Nadph), EC 1.6.4.5, 1.8.1.9
   NADPH + H+ + trdox <=> NADP + trdrd  (cytosol)
   Genes: taci:TDSAC_0959 or bprc:D521_1445 or spz:M5005_Spy1360 or sphz:E3D81_00260 or mhad:B586_16720

45. dGTP:cytidine 5'-phosphotransferase, EC 2.7.1.48
   dGTP + Cytidine <=> CMP + H+ + dGDP  (cytosol)
   Genes: spy:SPy_1368

46. Dihydroorotate Dehydrogenase (Ambiguous), EC 1.3.3.1, 1.3.98.1
   O2 + S-Dihydroorotate => H2O2 + Orotate  (cytosol)
   Genes: spy:SPy_1432

47. 3-Hydroxypropionate:Nadp+ Oxidoreductase, EC 1.1.1.-, 1.1.1.298
   Hydracrylic acid + NADP <=> 3-Oxopropanoate + NADPH + H+  (cytosol)
   Genes: spz:M5005_Spy0852 or stz:SPYALAB49_000850

48. 5'-Nucleotidase (Dcmp), EC 3.1.3.-, 3.1.3.5
   dCMP + H2O => Deoxycytidine + Phosphate  (cytosol)
   Genes: paee:R70331_06225 or bcir:C2I06_22655 or bih:BIP78_1623 or spy:SPy_0872

49. Cytidine-5'-Monophosphate Phosphohydrolase, EC 3.1.3.5, 3.1.3.91
   H2O + CMP => Phosphate + Cytidine  (cytosol)
   Genes: paee:R70331_06225 or bcir:C2I06_22655 or bih:BIP78_1623 or spy:SPy_0872

50. UTP:cytidine 5'-phosphotransferase, EC 2.7.1.48
   UTP + Cytidine <=> UDP + CMP + H+  (cytosol)
   Genes: spy:SPy_1368

51. ATP:cytidine 5'-phosphotransferase, EC 2.7.1.-, 2.7.1.213, 2.7.1.48
   ATP + Cytidine <=> ADP + CMP + H+  (cytosol)
   Genes: spy:SPy_1368

52. GTP:cytidine 5'-phosphotransferase, EC 2.7.1.-, 2.7.1.48
   GTP + Cytidine <=> GDP + CMP + H+  (cytosol)
   Genes: spy:SPy_1368

53. 2',3'-Cyclic UMP 3'-nucleotidohydrolase, EC 3.1.4.16
   2',3'-Cyclic UMP + H2O <=> 3'-UMP + H+  (cytosol)
   Genes: bcir:C2I06_22655

54. 3'-nucleotidase (3'-UMP), EC 3.1.3.6
   H2O + 3'-UMP => Phosphate + Uridine  (cytosol)
   Genes: bcir:C2I06_22655

55. 2',3'-Cyclic CMP 3'-nucleotidohydrolase, EC 3.1.4.16
   2',3'-Cyclic CMP + H2O <=> 3'-CMP + H+  (cytosol)
   Genes: bcir:C2I06_22655

56. 3'-nucleotidase (3'-cMP), EC 3.1.3.6
   H2O + 3'-CMP => Phosphate + Cytidine  (cytosol)
   Genes: bcir:C2I06_22655

57. Cytidylate Kinase, EC 2.7.4.14, 2.7.4.25
   ATP + CMP + H+ <=> ADP + CDP  (cytosol)
   Genes: spy:SPy_0803

58. ATP:CDP phosphotransferase, EC 2.7.4.6
   ATP + CDP <=> ADP + CTP  (cytosol)
   Genes: spg:SpyM3_0584 or sds:SDEG_1223

59. ODCase, EC 4.1.1.23
   Orotidylic acid + H+ => CO2 + UMP  (cytosol)
   Genes: spz:M5005_Spy0703

60. ATP:UDP phosphotransferase, EC 2.7.4.6
   ATP + UDP <=> ADP + UTP  (cytosol)
   Genes: spg:SpyM3_0584 or sds:SDEG_1223

61. CTP synthase, EC 6.3.4.2
   H2O + ATP + L-Glutamine + UTP => ADP + Phosphate + L-Glutamate + CTP + 2 H+  (cytosol)
   Genes: spy:SPy_1894

62. Utp:Ammonia Ligase (Adp-Forming), EC 6.3.4.2
   ATP + NH3 + UTP => ADP + Phosphate + CTP + 2 H+  (cytosol)
   Genes: spy:SPy_1894

63. Atp:2'-Deoxy-5-Hydroxymethylcytidine-5'-Diphosphate Phosphotransferase, EC 2.7.4.6
   2'-Deoxy-5-hydroxymethylcytidine-5'-diphosphate + ATP <=> 2'-Deoxy-5-hydroxymethylcytidine-5'-triphosphate + ADP  (cytosol)
   Genes: spg:SpyM3_0584 or sds:SDEG_1223

Subsystem: Pyrimidine metabolism